One subsystem of GCA_040096145.1 (dienerlab/2026_strain_course), a genome-scale metabolic model of an organism or community that the file does not name: 15 reactions and 7 genes.

1. rxn03391, EC 2.1.1.201
   S-Adenosyl-L-methionine + 2-Hexaprenyl-6-methoxy-1,4-benzoquinone -> H+ + S-Adenosyl-homocysteine + 2-Hexaprenyl-3-methyl-6-methoxy-1,4-benzoquinone  (cytosol)
   Genes: JBBMFH010000018_1_33

2. S-adenosyl-L-methionine:3-(all-trans-octaprenyl)benzene-1,2-diol 2-O-methyltransferase, EC 2.1.1.222
   S-Adenosyl-L-methionine + 2-Octaprenyl-6-hydroxyphenol <-> H+ + S-Adenosyl-homocysteine + 2-Octaprenyl-6-methoxyphenol  (cytosol)
   Genes: JBBMFH010000001_1_289

3. S-adenosyl-L-methionine:2-nonaprenyl-3-methyl-5-hydroxy-6-methoxy-1,4-benzoquinone 3-O-methyltransferase, EC 2.1.1.64
   S-Adenosyl-L-methionine + 3-Demethylubiquinone-9 <-> S-Adenosyl-homocysteine + Ubiquinone-9  (cytosol)
   Genes: JBBMFH010000001_1_289

4. 5-demethylubiquinone-8 methyltransferase, EC 2.1.1.64
   S-Adenosyl-L-methionine + 2-Octaprenyl-3-methyl-5-hydroxy-6-methoxy-1,4-benzoquinol <-> H+ + S-Adenosyl-homocysteine + Ubiquinol-8  (cytosol)
   Genes: JBBMFH010000001_1_289

5. 3-demethylubiquinone-9 3-o-methyltransferase, EC 2.1.1.64
   S-Adenosyl-L-methionine + 2-Octaprenyl-3-methyl-5-hydroxy-6-methoxy-1,4-benzoquinone <-> H+ + S-Adenosyl-homocysteine + Ubiquinone-8  (cytosol)
   Genes: JBBMFH010000001_1_289

6. S-adenosyl-L-methionine:3-polyprenylcatechol 1-O-methyltransferase, EC 2.1.1.222
   S-Adenosyl-L-methionine + 3-Polyprenylcatechol <-> H+ + S-Adenosyl-homocysteine + 2-Polyprenyl-6-methoxyphenol  (cytosol)
   Genes: JBBMFH010000001_1_289

7. R08781, EC 2.1.1.64
   S-Adenosyl-L-methionine + 2-Polyprenyl-3-methyl-5-hydroxy-6-methoxy-1,4-benzoquinone <-> H+ + S-Adenosyl-homocysteine + Q  (cytosol)
   Genes: JBBMFH010000001_1_289

8. rxn03397_c0, EC 2.1.1.201
   S-Adenosyl-L-methionine + 2-Octaprenyl-6-methoxy-1,4-benzoquinone -> H+ + S-Adenosyl-homocysteine + 2-Octaprenyl-3-methyl-6-methoxy-1,4-benzoquinone  (cytosol)
   Genes: JBBMFH010000018_1_33

9. all-trans-octaprenyl-diphosphate:4-hydroxybenzoate 3-octaprenyltransferase, EC 2.5.1.39
   4-Hydroxybenzoate + Farnesylfarnesylgeraniol -> PPi + H+ + 3-Octaprenyl-4-hydroxybenzoate  (cytosol)
   Genes: JBBMFH010000030_1_28

10. 3-octaprenyl-4-hydroxybenzoate carboxy-lyase, EC 4.1.1.98
   H+ + 3-Octaprenyl-4-hydroxybenzoate -> CO2 + 2-Octaprenylphenol  (cytosol)
   Genes: JBBMFH010000018_1_25

11. rxn03394, EC 1.14.13.240
   H+ + O2 + NADPH + 2-Octaprenylphenol -> H2O + NADP + 2-Octaprenyl-6-hydroxyphenol  (cytosol)
   Genes: JBBMFH010000005_1_83 or JBBMFH010000016_1_107 or JBBMFH010000016_1_108

12. rxn03894, EC 2.5.1.39
   4-Hydroxybenzoate + all-trans-Hexaprenyl diphosphate -> PPi + H+ + 3-Hexaprenyl-4-hydroxybenzoate  (cytosol)
   Genes: JBBMFH010000030_1_28

13. solanesyl-diphosphate:4-hydroxybenzoate nonaprenyltransferase, EC 2.5.1.39
   4-Hydroxybenzoate + Solanesyl diphosphate -> PPi + H+ + Nonaprenyl-4-hydroxybenzoate  (cytosol)
   Genes: JBBMFH010000030_1_28

14. 2-Octaprenyl-6-methoxy-benzoquinol methylase, EC 2.1.1.201
   S-Adenosyl-L-methionine + 2-Octaprenyl-6-methoxy-1,4-benzoquinol -> H+ + S-Adenosyl-homocysteine + 2-Octaprenyl3-methyl-6-methoxy- 1,4-benzoquinol  (cytosol)
   Genes: JBBMFH010000018_1_33

15. R08774, EC 2.1.1.201
   S-Adenosyl-L-methionine + 2-Polyprenyl-6-methoxy-1,4-benzoquinone -> H+ + S-Adenosyl-homocysteine + 2-Polyprenyl-3-methyl-6-methoxy-1,4-benzoquinone  (cytosol)
   Genes: JBBMFH010000018_1_33

Subsystem: ubiquinol-8 biosynthesis (prokaryotic)